One subsystem of Skeletal Muscle ['T1(81365)'] (ACabbia/tissueModels-distance), a genome-scale metabolic model of an organism or community that the file does not name: 11 reactions and 10 genes.
The model file names no subsystems; reactions are grouped by the subsystem or pathway that their identifiers have in BiGG, VMH, KEGG or MetaCyc, so a group may be only a fragment of its pathway.

reaction | equation | compartment | EC | gene rule | PMID
alpha-fucosidase, lysosomal | H2O + PA6 → L-fucose + de-Fuc form of PA6 | lysosome | - | HGNC:4006 | -
glycosylasparaginase, lysosomal | H2O + de-Fuc form of PA6 → protein-linked asparagine residue (N-glycosylation site) + de-Fuc form of PA6 (w/o peptide linkage) | lysosome | - | HGNC:318 | -
endo-beta-N-acetylglucosaminidase, lysosomal | H2O + de-Fuc form of PA6 (w/o peptide linkage) → aldehydo-N-acetyl-D-glucosamine + de-Fuc, reducing GlcNAc removed form of PA6 (w/o peptide linkage) | lysosome | - | - | -
sialidase, lysosomal | 2 H2O + de-Fuc, reducing GlcNAc removed form of PA6 (w/o peptide linkage) → 2 N-acetylneuraminate + de-Fuc, reducing GlcNAc removed, de-Sia form of PA6 (w/o peptide linkage) | lysosome | - | HGNC:4122 and HGNC:4298 and HGNC:7758 and HGNC:9251 | -
beta-galactosidase, lysosomal | 2 H2O + de-Fuc, reducing GlcNAc removed, de-Sia form of PA6 (w/o peptide linkage) → 2 D-galactose + de-Fuc, reducing GlcNAc removed, de-Sia, de-Gal form of PA6 (w/o peptide linkage) | lysosome | - | (HGNC:4122 and HGNC:4298 and HGNC:7758 and HGNC:9251) or (HGNC:4298 and HGNC:9251) | -
beta-N-acetylhexosaminidase, lysosomal | 2 H2O + de-Fuc, reducing GlcNAc removed, de-Sia, de-Gal form of PA6 (w/o peptide linkage) → 2 aldehydo-N-acetyl-D-glucosamine + (alpha-D-mannosyl)2-beta-D-mannosyl-N-acetylglucosamine | lysosome | - | (HGNC:4878 and HGNC:4879) or HGNC:4878 or HGNC:4879 | -
alpha-mannosidase, lysosomal | 2 H2O + (alpha-D-mannosyl)2-beta-D-mannosyl-N-acetylglucosamine → 2 D-mannose + beta-1,4-mannose-N-acetylglucosamine | lysosome | - | HGNC:6826 | -
beta-mannosidase, lysosomal | H2O + beta-1,4-mannose-N-acetylglucosamine → aldehydo-N-acetyl-D-glucosamine + D-mannose | lysosome | - | HGNC:6831 | -
glycosylasparaginase, lysosomal | H2O + N-Acetyl-beta-D-glucosaminyl-1,2-alpha-D-mannosyl-1,3-(N-acetyl-beta-D-glucosaminyl-1,2-alpha-D-mannosyl-1,6)-(N-acetyl-beta-D-glucosaminyl-1,4)-beta-D-mannosyl-1,4-N-acetyl-beta-D-glucosaminyl-R → protein-linked asparagine residue (N-glycosylation site) + n2m2nmasn (w/o peptide linkage) | lysosome | - | HGNC:318 | -
endo-beta-N-acetylglucosaminidase, lysosomal | H2O + n2m2nmasn (w/o peptide linkage) → aldehydo-N-acetyl-D-glucosamine + reducing GlcNAc removed form of n2m2nmasn (w/o peptide) | lysosome | - | - | -
beta-N-acetylhexosaminidase, lysosomal | 3 H2O + reducing GlcNAc removed form of n2m2nmasn (w/o peptide) → 3 aldehydo-N-acetyl-D-glucosamine + (alpha-D-mannosyl)2-beta-D-mannosyl-N-acetylglucosamine | lysosome | - | (HGNC:4878 and HGNC:4879) or HGNC:4878 or HGNC:4879 | -

Subsystem: N-Glycan Degradation